Pathway: Biosynthesis of unsaturated fatty acids - Azoarcus sp. KH32C
KEGG pathway aza01040
Organism: Azoarcus sp. KH32C (Prokaryotes > Bacteria > Betaproteobacteria > Azoarcus)
Projected from a reference pathway through KEGG orthologs, so not all of it need apply to this organism.
Class: Metabolism > Lipid metabolism

Reactions
  Palmitoyl-CoA => Hexadecanoic acid. Palmitoyl-CoA + H2O <=> CoA + Hexadecanoic acid (R01274, EC 3.1.2.2, 3.1.2.-). Catalysed by acyl-CoA thioesterase I: AZKH_2218; acyl-CoA thioesterase: yciA (AZKH_4265).
  Stearoyl-CoA => Oleoyl-CoA. Stearoyl-CoA + 2 Ferrocytochrome b5 + Oxygen + 2 H+ <=> Oleoyl-CoA + 2 Ferricytochrome b5 + 2 H2O (R02222, EC 1.14.19.1). Catalysed by stearoyl-CoA desaturase (Delta-9 desaturase): AZKH_2007.
  Palmitoyl-CoA => Palmitoleoyl-CoA. Palmitoyl-CoA + 2 Ferrocytochrome b5 + Oxygen + 2 H+ <=> Palmitoleoyl-CoA + 2 Ferricytochrome b5 + 2 H2O (R12173, EC 1.14.19.1). Catalysed by stearoyl-CoA desaturase (Delta-9 desaturase): AZKH_2007.
